# Cardiolipin Biosynthesis CL(16:0/18:1(9Z)/22:5(7Z,10Z,13Z,16Z,19Z)/22:5(4Z,7Z,10Z,13Z,16Z)) (SMP0068704, PW069717)

Organism: Mus musculus
Category: Metabolite Pathway / Metabolic
Propagated by homology from SMP0027255

## Description
Cardiolipin (CL) is an important component of the inner mitochondrial membrane where it constitutes about 20% of the total lipid composition. It is essential for the optimal function of numerous enzymes that are involved in mitochondrial energy metabolism (Wikipedia). Cardiolipin biosynthesis occurs mainly in the mitochondria, but there also exists an alternative synthesis route for CDP-diacylglycerol that takes place in the endoplasmic reticulum. This second route may supplement this pathway. All membrane-localized enzymes are coloured dark green in the image. First, dihydroxyacetone phosphate (or glycerone phosphate) from glycolysis is used by the cytosolic enzyme glycerol-3-phosphate dehydrogenase [NAD(+)] to synthesize sn-glycerol 3-phosphate. Second, the mitochondrial outer membrane enzyme glycerol-3-phosphate acyltransferase esterifies an acyl-group to the sn-1 position of sn-glycerol 3-phosphate to form 1-acyl-sn-glycerol 3-phosphate (lysophosphatidic acid or LPA). Third, the enzyme 1-acyl-sn-glycerol-3-phosphate acyltransferase converts LPA into phosphatidic acid (PA or 1,2-diacyl-sn-glycerol 3-phosphate) by esterifying an acyl-group to the sn-2 position of the glycerol backbone. PA is then transferred to the inner mitochondrial membrane to continue cardiolipin synthesis. Fourth, magnesium-dependent phosphatidate cytidylyltransferase catalyzes the conversion of PA into CDP-diacylglycerol. Fifth, CDP-diacylglycerol--glycerol-3-phosphate 3-phosphatidyltransferase synthesizes phosphatidylglycerophosphate (PGP). Sixth, phosphatidylglycerophosphatase and protein-tyrosine phosphatase dephosphorylates PGP to form phosphatidylglycerol (PG). Last, cardiolipin synthase catalyzes the synthesis of cardiolipin by transferring a phosphatidyl group from a second CDP-diacylglycerol to PG. It requires a divalent metal cation cofactor.

## Reactions
1. NADH + Dihydroxyacetone phosphate + Hydrogen Ion => NAD + Glycerol 3-phosphate; enzyme: Glycerol-3-phosphate dehydrogenase [NAD(+)], cytoplasmic (Gpd1)
2. Palmityl-CoA + Glycerol 3-phosphate => Coenzyme A + LPA(16:0/0:0); enzyme: Glycerol-3-phosphate acyltransferase 1, mitochondrial (Gpam)
3. Oleoyl-CoA + LPA(16:0/0:0) => Coenzyme A + PA(16:0/18:1(9Z)); enzyme: 1-acyl-sn-glycerol-3-phosphate acyltransferase epsilon (Agpat5)
4. Transport: PA(16:0/18:1(9Z)) [Mitochondrial Outer Membrane] => PA(16:0/18:1(9Z)) [Mitochondrial Inner Membrane]
5. PA(16:0/18:1(9Z)) + Cytidine triphosphate => CDP-DG(16:0/18:1(9Z)) + Pyrophosphate; enzyme: Phosphatidate cytidylyltransferase 2 (Cds2); EC 2.7.7.41
6. CDP-DG(16:0/18:1(9Z)) + Glycerol 3-phosphate => Cytidine monophosphate + PGP(16:0/18:1(9Z)); enzyme: CDP-diacylglycerol--glycerol-3-phosphate 3-phosphatidyltransferase, mitochondrial (Pgs1); EC 2.7.8.5
7. Water + PGP(16:0/18:1(9Z)) => PG(16:0/18:1(9Z)) + Phosphate; enzyme: Phosphatidylglycerophosphatase and protein-tyrosine phosphatase 1 (Ptpmt1)
8. PG(16:0/18:1(9Z)) + CDP-DG(22:5(7Z,10Z,13Z,16Z,19Z)/22:5(4Z,7Z,10Z,13Z,16Z)) => Cytidine monophosphate + CL(16:0/18:1(9Z)/22:5(7Z,10Z,13Z,16Z,19Z)/22:5(4Z,7Z,10Z,13Z,16Z)); enzyme: Cardiolipin synthase (CMP-forming) (Crls1)

## Linked pathways
Glycolysis via Dihydroxyacetone phosphate

## Proteins
Glycerol-3-phosphate acyltransferase 1, mitochondrial (Gpam, Q61586); Phosphatidylglycerophosphatase and protein-tyrosine phosphatase 1 (Ptpmt1, Q66GT5); CDP-diacylglycerol--glycerol-3-phosphate 3-phosphatidyltransferase, mitochondrial (Pgs1, Q8BHF7); Phosphatidate cytidylyltransferase 2 (Cds2, Q99L43); 1-acyl-sn-glycerol-3-phosphate acyltransferase epsilon (Agpat5, Q9D1E8); Cardiolipin synthase (CMP-forming) (Crls1, Q80ZM8); Glycerol-3-phosphate dehydrogenase [NAD(+)], cytoplasmic (Gpd1, P13707)

## Metabolites
CDP-DG(16:0/18:1(9Z)); CDP-DG(22:5(7Z,10Z,13Z,16Z,19Z)/22:5(4Z,7Z,10Z,13Z,16Z)); CL(16:0/18:1(9Z)/22:5(7Z,10Z,13Z,16Z,19Z)/22:5(4Z,7Z,10Z,13Z,16Z)); Coenzyme A; Cytidine monophosphate; Cytidine triphosphate; Dihydroxyacetone phosphate; Glycerol 3-phosphate; Hydrogen Ion; LPA(16:0/0:0); NAD; NADH; Oleoyl-CoA; PA(16:0/18:1(9Z)); PG(16:0/18:1(9Z)); PGP(16:0/18:1(9Z)); Palmityl-CoA; Phosphate; Pyrophosphate; Water

## References
PMID 22409430